SRR9206245.asm1 (Gibbons-Lab/2021_microbiome_course_data): Xenobiotic tolerance
Organism: an organism or community that the file does not name
11 reactions and 5 genes.
The model file names no subsystems; reactions are grouped by the subsystem or pathway that their identifiers have in BiGG, VMH, KEGG or MetaCyc, so a group may be only a fragment of its pathway.

1. TNT nitroreductase 4 Hydroxylamino 2 6 dinitrotoluene (TNTR1)
   H+ + 2 NADPH + 2 4 6 Trinitrotoluene => 4 Hydroxylamino 2 6 dinitrotoluene + H2O + 2 NADP+  (cytosol)
   Genes: k141_30_61 or k141_44_133

2. 2 4 6 dinitrotoluene meisenheimer dihydrideTNT derived hydroxylamines condensation (TNTHAC1)
   4 Hydroxylamino 2 6 dinitrotoluene + 2 4 6 trinitrotoluene Meisenheimer dihydride complex => N N bis 3 5 dinitrotolyl amine + H2O + Nitrite  (cytosol)
   Genes: none (spontaneous)

3. N N bis 3 5 dinitrotolyl  amine extrusion pump (DNTAep)
   N N bis 3 5 dinitrotolyl amine [cytosol] + H+ [periplasm] => N N bis 3 5 dinitrotolyl amine [extracellular space] + H+ [cytosol]
   Genes: k141_16_26 and k141_29_233 and k141_83_29

4. TNT nitroreductase 4 Hydroxylamino 2 6 dinitrotoluene (TNTR1x)
   H+ + 2 NADH + 2 4 6 Trinitrotoluene => 4 Hydroxylamino 2 6 dinitrotoluene + H2O + 2 NAD+  (cytosol)
   Genes: k141_44_133

5. TNT nitroreductase 2 Hydroxylamino 4 6 dinitrotoluene (TNTR2)
   H+ + 2 NADPH + 2 4 6 Trinitrotoluene => 2 Hydroxylamino 4 6 dinitrotoluene + H2O + 2 NADP+  (cytosol)
   Genes: k141_44_133

6. 2 4 6 dinitrotoluene meisenheimer dihydrideTNT derived hydroxylamines condensation (TNTHAC2)
   2 Hydroxylamino 4 6 dinitrotoluene + 2 4 6 trinitrotoluene Meisenheimer dihydride complex => N 2 methyl 3 5 dinitrophenyl 4 methyl 3 5 dinitroaniline + H2O + Nitrite  (cytosol)
   Genes: none (spontaneous)

7. N  2 methyl 3 5 dinitrophenyl  4 methyl 3 5 dinitroaniline extrusion pump (MDNTHAep)
   N 2 methyl 3 5 dinitrophenyl 4 methyl 3 5 dinitroaniline [cytosol] + H+ [periplasm] => N 2 methyl 3 5 dinitrophenyl 4 methyl 3 5 dinitroaniline [extracellular space] + H+ [cytosol]
   Genes: k141_16_26 and k141_29_233 and k141_83_29

8. TNT nitroreductase 2 Hydroxylamino 4 6 dinitrotoluene (TNTR2x)
   H+ + 2 NADH + 2 4 6 Trinitrotoluene => 2 Hydroxylamino 4 6 dinitrotoluene + H2O + 2 NAD+  (cytosol)
   Genes: k141_44_133

9. TNT nitroreductase Meisenheimer monohydride complex forming (TNTR3)
   H+ + NADPH + 2 2 4 6 Trinitrotoluene => NADP+ + 2 2 4 6 Trinitrotoluene Meisenheimer monohydride complex  (cytosol)

10. TNT nitroreductase Meisenheimer dihydride complex forming (TNTR4)
   H+ + NADPH + 2 2 4 6 Trinitrotoluene Meisenheimer monohydride complex => NADP+ + 2 2 4 6 trinitrotoluene Meisenheimer dihydride complex  (cytosol)

11. 2 4 6 trinitrotoluene extrusion pump (TNTep)
   H+ [periplasm] + 2 4 6 Trinitrotoluene [cytosol] => H+ [cytosol] + 2 4 6 Trinitrotoluene [extracellular space]
   Genes: k141_16_26 and k141_29_233 and k141_83_29